Lipopolysaccharide Biosynthesis / Recycling in Escherichia coli str. K-12 substr. MG1655
Subsystem of results_no_weight_file (opencobra/cobratoolbox), a genome-scale metabolic model of Escherichia coli str. K-12 substr. MG1655. It holds 58 reactions and 41 genes.

1. enterobacterial common antigen transferase (flippase, cytoplasm to periplasm) (ECAtpp)
   Undecaprenyl-diphospho N-acetylglucosamine-N-acetylmannosaminuronate-N-acetamido-4,6-dideoxy-D-galactose [cytosol] -> Undecaprenyl-diphospho N-acetylglucosamine-N-acetylmannosaminuronate-N-acetamido-4,6-dideoxy-D-galactose [periplasm]
   Genes: wzxE [b3792]

2. enterobacterial common antigen polymerase (periplasm) (ECAP1pp)
   2 Undecaprenyl-diphospho N-acetylglucosamine-N-acetylmannosaminuronate-N-acetamido-4,6-dideoxy-D-galactose -> (enterobacterial common antigen)x2 undecaprenyl-diphosphate + H+ + Undecaprenyl diphosphate  (periplasm)
   Genes: (wzyE [b3793]) and (wzzE [b3785])

3. enterobacterial common antigen polymerase (periplasm) (ECAP2pp)
   (enterobacterial common antigen)x2 undecaprenyl-diphosphate + Undecaprenyl-diphospho N-acetylglucosamine-N-acetylmannosaminuronate-N-acetamido-4,6-dideoxy-D-galactose -> (enterobacterial common antigen)x3 undecaprenyl-diphosphate + H+ + Undecaprenyl diphosphate  (periplasm)
   Genes: (wzyE [b3793]) and (wzzE [b3785])

4. enterobacterial common antigen polymerase (periplasm) (ECAP3pp)
   (enterobacterial common antigen)x3 undecaprenyl-diphosphate + Undecaprenyl-diphospho N-acetylglucosamine-N-acetylmannosaminuronate-N-acetamido-4,6-dideoxy-D-galactose -> (enterobacterial common antigen)x4 undecaprenyl-diphosphate + H+ + Undecaprenyl diphosphate  (periplasm)
   Genes: (wzyE [b3793]) and (wzzE [b3785])

5. enterobacterial common antigen (x4) O-antigen ligase (periplasm) (ECA4OALpp)
   core oligosaccharide lipid A + (enterobacterial common antigen)x4 undecaprenyl-diphosphate -> (enterobacterial common antigen)x4 core oligosaccharide lipid A + H+ + Undecaprenyl diphosphate  (periplasm)
   Genes: waaL [b3622]

6. enterobacterial common antigen (x4) core oligosaccharide lipid A transport (periplasm to extracellular) (ECA4COLIPAtex)
   (enterobacterial common antigen)x4 core oligosaccharide lipid A [periplasm] -> (enterobacterial common antigen)x4 core oligosaccharide lipid A [extracellular space]

7. 3-deoxy -D-manno-octulosonic -acid 8-phosphate synthase (KDOPS), EC 2.5.1.55
   D-Arabinose 5-phosphate + H2O + Phosphoenolpyruvate -> 3-Deoxy-D-manno-octulosonate 8-phosphate + Phosphate  (cytosol)
   Genes: kdsA [b1215]

8. 3-deoxy-manno-octulosonate-8-phosphatase (KDOPP), EC 3.1.3.45
   H2O + 3-Deoxy-D-manno-octulosonate 8-phosphate -> 3-Deoxy-D-manno-2-octulosonate + Phosphate  (cytosol)
   Genes: kdsC [b3198]

9. 3-deoxy-manno-octulosonate cytidylyltransferase (KDOCT2), EC 2.7.7.38
   CTP + 3-Deoxy-D-manno-2-octulosonate -> CMP-3-deoxy-D-manno-octulosonate + Diphosphate  (cytosol)
   Genes: kdsB [b0918]

10. 3-deoxy-D-manno-octulosonic acid transferase (MOAT), EC 2.4.99.12
   CMP-3-deoxy-D-manno-octulosonate + 2,3,2'3'-Tetrakis(beta-hydroxymyristoyl)-D-glucosaminyl-1,6-beta-D-glucosamine 1,4'-bisphosphate -> CMP + H+ + KDO-lipid IV(A)  (cytosol)
   Genes: waaA [b3633]

11. 3-deoxy-D-manno-octulosonic acid transferase (MOAT2), EC 2.4.99.13
   CMP-3-deoxy-D-manno-octulosonate + KDO-lipid IV(A) -> CMP + H+ + KDO(2)-lipid IV(A)  (cytosol)
   Genes: waaA [b3633]

12. Endotoxin Synthesis (lauroyl transferase) (EDTXS1), EC 2.3.1.241
   Dodecanoyl-ACP (n-C12:0ACP) + KDO(2)-lipid IV(A) -> acyl carrier protein + KDO(2)-lipid IV(A) with laurate  (cytosol)
   Genes: lpxL [b1054]

13. UDP-N-acetylglucosamine acyltransferase (UAGAAT), EC 2.3.1.129
   (R)-3-Hydroxytetradecanoyl-[acyl-carrier protein] + UDP-N-acetyl-D-glucosamine <-> acyl carrier protein + UDP-3-O-(3-hydroxytetradecanoyl)-N-acetylglucosamine  (cytosol)
   Genes: (acpP [b1094]) and (lpxA [b0181])

14. UDP-3-O-acetylglucosamine deacetylase (UHGADA), EC 3.5.1.108
   H2O + UDP-3-O-(3-hydroxytetradecanoyl)-N-acetylglucosamine -> Acetate + UDP-3-O-(3-hydroxytetradecanoyl)-D-glucosamine  (cytosol)
   Genes: lpxC [b0096]

15. UDP-3-O-(3-hydroxymyristoyl)glucosamine acyltransferase (U23GAAT), EC 2.3.1.191
   (R)-3-Hydroxytetradecanoyl-[acyl-carrier protein] + UDP-3-O-(3-hydroxytetradecanoyl)-D-glucosamine -> acyl carrier protein + H+ + UDP-2,3-bis(3-hydroxytetradecanoyl)glucosamine  (cytosol)
   Genes: lpxD [b0179]

16. Lipid A disaccaride synthase (LPADSS), EC 2.4.1.182
   2,3-Bis(3-hydroxytetradecanoyl)-beta-D-glucosaminyl 1-phosphate + UDP-2,3-bis(3-hydroxytetradecanoyl)glucosamine -> H+ + Lipid A Disaccharide + UDP  (cytosol)
   Genes: lpxB [b0182]

17. Tetraacyldisaccharide 4'kinase (TDSK), EC 2.7.1.130
   ATP + Lipid A Disaccharide -> ADP + H+ + 2,3,2'3'-Tetrakis(beta-hydroxymyristoyl)-D-glucosaminyl-1,6-beta-D-glucosamine 1,4'-bisphosphate  (cytosol)
   Genes: lpxK [b0915]

18. UDP-sugar hydrolase (USHD), EC 3.6.1.54
   H2O + UDP-2,3-bis(3-hydroxytetradecanoyl)glucosamine -> 2 H+ + 2,3-Bis(3-hydroxytetradecanoyl)-beta-D-glucosaminyl 1-phosphate + UMP  (cytosol)
   Genes: lpxH [b0524]

19. Endotoxin Synthesis (myristoyl transferase) (EDTXS2), EC 2.3.1.243
   KDO(2)-lipid IV(A) with laurate + Myristoyl-ACP (n-C14:0ACP) -> acyl carrier protein + KDO(2)-lipid (A)  (cytosol)
   Genes: lpxM [b1855]

20. heptosyltransferase I (LPS core synthesis) (HEPT1), EC 2.4
   ADP-L-glycero-D-manno-heptose + KDO(2)-lipid (A) -> ADP + H+ + heptosyl-kdo2-lipidA  (cytosol)
   Genes: waaC [b3621]

21. heptosyltransferase II (LPS core synthesis) (HEPT2), EC 2
   ADP-L-glycero-D-manno-heptose + heptosyl-kdo2-lipidA -> ADP + H+ + heptosyl-heptosyl-kdo2-lipidA  (cytosol)
   Genes: waaF [b3620]

22. LPS heptose kinase I (LPS core synthesis) (HEPK1)
   ATP + heptosyl-heptosyl-kdo2-lipidA -> ADP + H+ + phospho-heptosyl-heptosyl-kdo2-lipidA  (cytosol)
   Genes: waaP [b3630]

23. heptosyltransferase III (LPS core synthesis) (HEPT3)
   ADP-L-glycero-D-manno-heptose + phospho-heptosyl-heptosyl-kdo2-lipidA -> ADP + H+ + heptosyl-phospho-heptosyl-heptosyl-kdo2-lipidA  (cytosol)
   Genes: waaQ [b3632]

24. LPS heptose kinase II (LPS core synthesis) (HEPK2)
   ATP + heptosyl-phospho-heptosyl-heptosyl-kdo2-lipidA -> ADP + H+ + phospho-heptosyl-phospho-heptosyl-heptosyl-kdo2-lipidA  (cytosol)
   Genes: waaY [b3625]

25. 3-deoxy-D-manno-octulosonic acid transferase III (LPS core biosynthesis) (MOAT3C)
   CMP-3-deoxy-D-manno-octulosonate + phospho-heptosyl-phospho-heptosyl-heptosyl-kdo2-lipidA -> CMP + H+ + kdo-phospho-heptosyl-phospho-heptosyl-heptosyl-kdo2-lipidA  (cytosol)
   Genes: waaZ [b3624]

26. rhamnosyltransferase I (LPS core biosynthesis) (RHAT1)
   dTDP-L-rhamnose + kdo-phospho-heptosyl-phospho-heptosyl-heptosyl-kdo2-lipidA -> dTDP + H+ + inner core oligosaccharide lipid A (E coli)  (cytosol)
   Genes: waaS [b3629]

27. glucosyltransferase I (LPS core synthesis) (GLCTR1)
   inner core oligosaccharide lipid A (E coli) + UDPglucose -> glucosyl-inner core oligosaccharide lipid A + H+ + UDP  (cytosol)
   Genes: waaG [b3631]

28. galactosyltransferase I (LPS core synthesis) (GALT1)
   glucosyl-inner core oligosaccharide lipid A + UDPglucose -> galactosyl-glucosyl-inner core oligosaccharide lipid A + H+ + UDP  (cytosol)
   Genes: waaB [b3628]

29. glucosyltransferase II (LPS core synthesis) (GLCTR2)
   galactosyl-glucosyl-inner core oligosaccharide lipid A + UDPglucose -> glucosyl-galactosyl-glucosyl-inner core oligosaccharide lipid A + H+ + UDP  (cytosol)
   Genes: waaO [b3627]

30. glucosyltransferase III (LPS core synthesis) (GLCTR3)
   glucosyl-galactosyl-glucosyl-inner core oligosaccharide lipid A + UDPglucose -> glucosyl-glucosyl-galactosyl-glucosyl-inner core oligosaccharide lipid A + H+ + UDP  (cytosol)
   Genes: waaJ [b3626]

31. heptosyltransferase IV (LPS core synthesis) (HEPT4), EC 2.4.1.56
   ADP-L-glycero-D-manno-heptose + glucosyl-glucosyl-galactosyl-glucosyl-inner core oligosaccharide lipid A -> ADP + core oligosaccharide lipid A + H+  (cytosol)
   Genes: waaU [b3623]

32. core oligosaccharide lipid A transport via ABC system (periplasm) (COLIPAabcpp)
   ATP [cytosol] + core oligosaccharide lipid A [cytosol] + H2O [cytosol] -> ADP [cytosol] + core oligosaccharide lipid A [periplasm] + H+ [cytosol] + Phosphate [cytosol]
   Genes: msbA [b0914]

33. core oligosaccharide lipid A transport via vector (periplasm to extracellular) (COLIPAtex)
   core oligosaccharide lipid A [periplasm] -> core oligosaccharide lipid A [extracellular space]

34. core oligosaccharide lipid A:hexadecanoate transferase (n-C16:0) (extracellular membrane) (LIPAHT2ex)
   core oligosaccharide lipid A + H+ + Hexadecanoate (n-C16:0) -> H2O + hepta-acylated core oligosaccharide lipid A (E. coli)  (extracellular space)
   Genes: pagP [b0622]

35. 4-amino-4-deoxy-L-arabinotransferase (LPS lipid A modification, periplasmic face of membrane)) (LA4NTpp)
   core oligosaccharide lipid A + undecaprenyl phosphate-4-amino-4-deoxy-L-arabinose -> 4-Amino-4-deoxy-L-arabinose modified core oligosaccharide lipid A + Undecaprenyl phosphate  (periplasm)
   Genes: arnT [b2257]

36. arabinose modified core oligosaccharide lipid A transport via vector (periplasm to extracellular) (ACOLIPAtex)
   4-Amino-4-deoxy-L-arabinose modified core oligosaccharide lipid A [periplasm] -> 4-Amino-4-deoxy-L-arabinose modified core oligosaccharide lipid A [extracellular space]

37. undecaprenyl phosphate transport (cytoplasm to periplasm) (UDCPPtppi)
   Undecaprenyl phosphate [periplasm] -> Undecaprenyl phosphate [cytosol]

38. undecaprenyl phosphate-L-Ara4FN transferase (UPLA4FNT)
   Undecaprenyl phosphate + uridine 5''-diphospho-{beta}-4-deoxy-4-formamido-L-arabinose -> undecaprenyl phosphate-4-amino-4-formyl-L-arabinose + UDP  (cytosol)
   Genes: arnC [b2254]

39. undecaprenyl phosphate-L-Ara4FN formylase (UPLA4FNF)
   H2O + undecaprenyl phosphate-4-amino-4-formyl-L-arabinose -> Formate + undecaprenyl phosphate-4-amino-4-deoxy-L-arabinose  (cytosol)

40. transport (cytoplasm to periplasm) (ULA4Ntppi)
   undecaprenyl phosphate-4-amino-4-deoxy-L-arabinose [cytosol] -> undecaprenyl phosphate-4-amino-4-deoxy-L-arabinose [periplasm]

41. lipid A transport via ABC system (periplasm) (LIPAabcpp)
   ATP [cytosol] + H2O [cytosol] + KDO(2)-lipid (A) [cytosol] -> ADP [cytosol] + H+ [cytosol] + KDO(2)-lipid (A) [periplasm] + Phosphate [cytosol]
   Genes: msbA [b0914]

42. lipid A transport via vector (periplasm to extracellular) (LIPAtex)
   KDO(2)-lipid (A) [periplasm] -> KDO(2)-lipid (A) [extracellular space]

43. Lipid A:hexadecanoate transferase (n-C16:0) (extracellular membrane) (LIPAHTex)
   H+ + Hexadecanoate (n-C16:0) + KDO(2)-lipid (A) -> H2O + hepta-acylated KDO(2)-lipid (A)  (extracellular space)
   Genes: pagP [b0622]

44. phosphoethanolamine transferase (c-C16:1) (PETNT161pp)
   KDO(2)-lipid (A) + phosphatidylethanolamine (dihexadec-9enoyl, n-C16:1) -> 1,2-Diacyl-sn-glycerol (dihexadec-9-enoyl, n-C16:1) + phosphoethanolamine KDO(2)-lipid (A)  (periplasm)
   Genes: eptB [b3546]

45. phosphoethanolamine lipid A transport via vector (periplasm to extracellular) (ENLIPAtex)
   phosphoethanolamine KDO(2)-lipid (A) [periplasm] -> phosphoethanolamine KDO(2)-lipid (A) [extracellular space]

46. phosphoethanolamine transferase (c-C16:1) (PETNT181pp)
   KDO(2)-lipid (A) + phosphatidylethanolamine (dioctadec-11-enoyl, n-C18:1) -> 1,2-Diacyl-sn-glycerol (dioctadec-11-enoyl, n-C18:1) + phosphoethanolamine KDO(2)-lipid (A)  (periplasm)
   Genes: eptB [b3546]

47. Endotoxin Synthesis (palmitoleoyl ACP) (EDTXS3)
   cis-hexadec-9-enoyl-[acyl-carrier protein] (n-C16:1) + KDO(2)-lipid IV(A) -> acyl carrier protein + KDO(2)-lipid IV(A) with palmitoleoyl  (cytosol)
   Genes: lpxP [b2378]

48. Endotoxin Synthesis (myristoyl transferase) (EDTXS4)
   KDO(2)-lipid IV(A) with palmitoleoyl + Myristoyl-ACP (n-C14:0ACP) -> acyl carrier protein + cold adapted KDO(2)-lipid (A)  (cytosol)
   Genes: lpxM [b1855]

49. lipid (cold) A transport via ABC system (periplasm) (LIPACabcpp)
   ATP [cytosol] + H2O [cytosol] + cold adapted KDO(2)-lipid (A) [cytosol] -> ADP [cytosol] + H+ [cytosol] + cold adapted KDO(2)-lipid (A) [periplasm] + Phosphate [cytosol]
   Genes: msbA [b0914]

50. cold lipid A transport via vector (periplasm to extracellular) (CLIPAtex)
   cold adapted KDO(2)-lipid (A) [periplasm] -> cold adapted KDO(2)-lipid (A) [extracellular space]

51. sedoheptulose 7-phosphate isomerase (S7PI), EC 5.3.1.28
   Sedoheptulose 7-phosphate -> D-Glycero-D-manno-heptose 7-phosphate  (cytosol)
   Genes: gmhA [b0222]

52. D-glycero-D-manno-heptose 7-phosphate kinase (GMHEPK)
   ATP + D-Glycero-D-manno-heptose 7-phosphate -> ADP + D-Glycero-D-manno-heptose 1,7-bisphosphate + H+  (cytosol)
   Genes: hldE [b3052]

53. D-glycero-D-manno-heptose 1,7-bisphosphate phosphatase (GMHEPPA)
   D-Glycero-D-manno-heptose 1,7-bisphosphate + H2O -> D-Glycero-D-manno-heptose 1-phosphate + Phosphate  (cytosol)
   Genes: gmhB [b0200]

54. D-glycero-D-manno-hepose 1-phosphate adenyltransferase (GMHEPAT), EC 2.7.7.70
   ATP + D-Glycero-D-manno-heptose 1-phosphate + H+ -> ADP-D-glycero-D-manno-heptose + Diphosphate  (cytosol)
   Genes: hldE [b3052]

55. ADP-D-glycero-D-manno-heptose epimerase (AGMHE), EC 5.1.3.20
   ADP-D-glycero-D-manno-heptose -> ADP-L-glycero-D-manno-heptose  (cytosol)
   Genes: rfaD [b3619]

56. UDP-glucuronate C-4'' decarboxylase (UDPGDC), EC 1.1.1.305
   Nicotinamide adenine dinucleotide + UDP-D-glucuronate -> CO2 + Nicotinamide adenine dinucleotide - reduced + UDP-4-keto-pyranose  (cytosol)
   Genes: arnA [b2255]

57. UDP-4''-ketopentose:UDP-4-amino-4-deoxy-L-arabinose aminotransferase (UDPKAAT), EC 2.6.1.87
   L-Glutamate + UDP-4-keto-pyranose <-> 2-Oxoglutarate + uridine 5''-diphospho-{beta}-4-deoxy-4-amino-L-arabinose  (cytosol)
   Genes: arnB [b2253]

58. UDP-L-Ara4N formyltransferase (ULA4NFT), EC 2.1.2.13
   10-Formyltetrahydrofolate + uridine 5''-diphospho-{beta}-4-deoxy-4-amino-L-arabinose -> H+ + 5,6,7,8-Tetrahydrofolate + uridine 5''-diphospho-{beta}-4-deoxy-4-formamido-L-arabinose  (cytosol)
   Genes: arnA [b2255]